# Biosynthesis of secondary metabolites - Micropruina glycogenica (part 1 of 2)
KEGG pathway mgg01110
Organism: Micropruina glycogenica (Prokaryotes > Bacteria > Actinomycetota > Micropruina)
Projected from a reference pathway through KEGG orthologs, so not all of it need apply to this organism.
Class: Pathway map

Valine/isoleucine biosynthesis, pyruvate => valine / 2-oxobutanoate => isoleucine (module M00019, complete in this genome)
1) Pyruvate <=> (S)-2-Acetolactate. (S)-2-Acetolactate + CO2 <=> 2 Pyruvate (R00226, EC 2.2.1.6). Catalysed by acetolactate synthase I/II/III large subunit: ilvB (MPLG2_1711); acetolactate synthase I/III small subunit: ilvH (MPLG2_1710).
2) (S)-2-Acetolactate <=> 3-Hydroxy-3-methyl-2-oxobutanoic acid (R05071, EC 1.1.1.86). Catalysed by ketol-acid reductoisomerase: ilvC (MPLG2_1709).
3) 3-Hydroxy-3-methyl-2-oxobutanoic acid <=> (R)-2,3-Dihydroxy-3-methylbutanoate. (R)-2,3-Dihydroxy-3-methylbutanoate + NADP+ <=> 3-Hydroxy-3-methyl-2-oxobutanoic acid + NADPH + H+ (R04440, EC 1.1.1.86). Catalysed by ketol-acid reductoisomerase: ilvC.
* Alternative to steps 2-3: (S)-2-Acetolactate => (R)-2,3-Dihydroxy-3-methylbutanoate. (R)-2,3-Dihydroxy-3-methylbutanoate + NADP+ <=> (S)-2-Acetolactate + NADPH + H+ (R04439, EC 1.1.1.86). Catalysed by ketol-acid reductoisomerase: ilvC.
4) (R)-2,3-Dihydroxy-3-methylbutanoate <=> 3-Methyl-2-oxobutanoic acid. (R)-2,3-Dihydroxy-3-methylbutanoate <=> 3-Methyl-2-oxobutanoic acid + H2O (R04441, EC 4.2.1.9). Catalysed by dihydroxy-acid dehydratase: ilvD (MPLG2_3236).
5) 3-Methyl-2-oxobutanoic acid <=> L-Valine. L-Valine + 2-Oxoglutarate <=> 3-Methyl-2-oxobutanoic acid + L-Glutamate (R01214, EC 2.6.1.42). Catalysed by branched-chain amino acid aminotransferase: ilvE (MPLG2_1698), ilvE (MPLG2_3717).
6) New starting compound: 2-Oxobutanoate <=> (S)-2-Aceto-2-hydroxybutanoate. Pyruvate + 2-Oxobutanoate <=> (S)-2-Aceto-2-hydroxybutanoate + CO2 (R08648, EC 2.2.1.6). Catalysed by acetolactate synthase I/II/III large subunit: ilvB; acetolactate synthase I/III small subunit: ilvH.
7) (S)-2-Aceto-2-hydroxybutanoate <=> (R)-3-Hydroxy-3-methyl-2-oxopentanoate (R05069, EC 1.1.1.86). Catalysed by ketol-acid reductoisomerase: ilvC.
8) (R)-3-Hydroxy-3-methyl-2-oxopentanoate <=> (R)-2,3-Dihydroxy-3-methylpentanoate. (R)-2,3-Dihydroxy-3-methylpentanoate + NADP+ <=> (R)-3-Hydroxy-3-methyl-2-oxopentanoate + NADPH + H+ (R05068, EC 1.1.1.86). Catalysed by ketol-acid reductoisomerase: ilvC.
9) (R)-2,3-Dihydroxy-3-methylpentanoate <=> (S)-3-Methyl-2-oxopentanoic acid. (R)-2,3-Dihydroxy-3-methylpentanoate <=> (S)-3-Methyl-2-oxopentanoic acid + H2O (R05070, EC 4.2.1.9). Catalysed by dihydroxy-acid dehydratase: ilvD.
10) (S)-3-Methyl-2-oxopentanoic acid <=> L-Isoleucine. L-Isoleucine + 2-Oxoglutarate <=> (S)-3-Methyl-2-oxopentanoic acid + L-Glutamate (R02199, EC 2.6.1.42). Catalysed by branched-chain amino acid aminotransferase: ilvE.

Histidine biosynthesis, PRPP => histidine (module M00026, complete in this genome)
1) 5-Phospho-alpha-D-ribose 1-diphosphate <=> 1-(5-Phospho-D-ribosyl)-ATP. 1-(5-Phospho-D-ribosyl)-ATP + Diphosphate <=> ATP + 5-Phospho-alpha-D-ribose 1-diphosphate (R01071, EC 2.4.2.17). Catalysed by ATP phosphoribosyltransferase: hisG (MPLG2_1798).
2) 1-(5-Phospho-D-ribosyl)-ATP <=> Phosphoribosyl-AMP. 1-(5-Phospho-D-ribosyl)-ATP + H2O <=> Phosphoribosyl-AMP + Diphosphate (R04035, EC 3.6.1.31). Catalysed by phosphoribosyl-ATP pyrophosphohydrolase: hisE (MPLG2_1799).
3) Phosphoribosyl-AMP <=> 5-(5-Phospho-D-ribosylaminoformimino)-1-(5-phosphoribosyl)-imidazole-4-carboxamide. Phosphoribosyl-AMP + H2O <=> 5-(5-Phospho-D-ribosylaminoformimino)-1-(5-phosphoribosyl)-imidazole-4-carboxamide (R04037, EC 3.5.4.19). Catalysed by phosphoribosyl-AMP cyclohydrolase: hisI (MPLG2_1084).
4) 5-(5-Phospho-D-ribosylaminoformimino)-1-(5-phosphoribosyl)-imidazole-4-carboxamide <=> N-(5'-Phospho-D-1'-ribulosylformimino)-5-amino-1-(5''-phospho-D-ribosyl)-4-imidazolecarboxamide (R04640, EC 5.3.1.16). Catalysed by phosphoribosyl isomerase A: hisA (MPLG2_1486).
5) N-(5'-Phospho-D-1'-ribulosylformimino)-5-amino-1-(5''-phospho-D-ribosyl)-4-imidazolecarboxamide <=> D-erythro-1-(Imidazol-4-yl)glycerol 3-phosphate. N-(5'-Phospho-D-1'-ribulosylformimino)-5-amino-1-(5''-phospho-D-ribosyl)-4-imidazolecarboxamide + L-Glutamine <=> D-erythro-1-(Imidazol-4-yl)glycerol 3-phosphate + 1-(5'-Phosphoribosyl)-5-amino-4-imidazolecarboxamide + L-Glutamate (R04558, EC 4.3.2.10). Catalysed by imidazole glycerol-phosphate synthase subunit HisF: hisF (MPLG2_1715); imidazole glycerol-phosphate synthase subunit HisH: hisH (MPLG2_1489).
6) D-erythro-1-(Imidazol-4-yl)glycerol 3-phosphate <=> 3-(Imidazol-4-yl)-2-oxopropyl phosphate. D-erythro-1-(Imidazol-4-yl)glycerol 3-phosphate <=> 3-(Imidazol-4-yl)-2-oxopropyl phosphate + H2O (R03457, EC 4.2.1.19). Catalysed by imidazoleglycerol-phosphate dehydratase: hisB (MPLG2_1490).
7) 3-(Imidazol-4-yl)-2-oxopropyl phosphate <=> L-Histidinol phosphate. L-Histidinol phosphate + 2-Oxoglutarate <=> 3-(Imidazol-4-yl)-2-oxopropyl phosphate + L-Glutamate (R03243, EC 2.6.1.9). Catalysed by histidinol-phosphate aminotransferase: hisC (MPLG2_1491), pat (MPLG2_2560).
8) L-Histidinol phosphate <=> L-Histidinol. L-Histidinol phosphate + H2O <=> L-Histidinol + Orthophosphate (R03013, EC 3.1.3.15). Catalysed by histidinol-phosphatase: hisN (MPLG2_1179).
9) L-Histidinol <=> L-Histidinal. L-Histidinol + NAD+ <=> L-Histidinal + NADH + H+ (R03012, EC 1.1.1.23). Catalysed by histidinol dehydrogenase: hisD (MPLG2_1492).
10) L-Histidinal <=> L-Histidine. L-Histidinal + H2O + NAD+ <=> L-Histidine + NADH + H+ (R01163, EC 1.1.1.23). Catalysed by histidinol dehydrogenase: hisD.

Glyoxylate cycle (module M00012, complete in this genome)
1) Acetyl-CoA + Oxaloacetate <=> Citrate. Citrate + CoA <=> Acetyl-CoA + H2O + Oxaloacetate (R00351, EC 2.3.3.1). Catalysed by citrate synthase: gltA (MPLG2_2572), gltA (MPLG2_3271), gltA (MPLG2_3803).
2) Citrate <=> cis-Aconitate. Citrate <=> cis-Aconitate + H2O (R01325, EC 4.2.1.3). Catalysed by aconitate hydratase: citB (MPLG2_1553).
3) cis-Aconitate <=> Isocitrate. Isocitrate <=> cis-Aconitate + H2O (R01900, EC 4.2.1.3). Catalysed by aconitate hydratase: citB.
4) Isocitrate <=> Glyoxylate. Isocitrate <=> Succinate + Glyoxylate (R00479, EC 4.1.3.1). Catalysed by isocitrate/methylisocitrate lyase: MPLG2_3173.
5) Acetyl-CoA + Glyoxylate <=> (S)-Malate. (S)-Malate + CoA <=> Acetyl-CoA + H2O + Glyoxylate (R00472, EC 2.3.3.9). Catalysed by malate synthase: MPLG2_3174.
6) (S)-Malate <=> Oxaloacetate. (S)-Malate + NAD+ <=> Oxaloacetate + NADH + H+ (R00342, EC 1.1.1.37). Catalysed by malate dehydrogenase: mdh (MPLG2_2262).

Threonine biosynthesis, aspartate => homoserine => threonine (module M00018, complete in this genome)
1) L-Aspartate <=> 4-Phospho-L-aspartate. ATP + L-Aspartate <=> ADP + 4-Phospho-L-aspartate (R00480, EC 2.7.2.4). Catalysed by aspartate kinase: ask (MPLG2_3457).
2) 4-Phospho-L-aspartate <=> L-Aspartate 4-semialdehyde. L-Aspartate 4-semialdehyde + Orthophosphate + NADP+ <=> 4-Phospho-L-aspartate + NADPH + H+ (R02291, EC 1.2.1.11). Catalysed by aspartate-semialdehyde dehydrogenase: asd (MPLG2_3677).
3) L-Aspartate 4-semialdehyde <=> L-Homoserine. L-Homoserine + NAD+ <=> L-Aspartate 4-semialdehyde + NADH + H+ (R01773, EC 1.1.1.3). Catalysed by homoserine dehydrogenase: hom (MPLG2_1164). Alternatively: L-Homoserine + NADP+ <=> L-Aspartate 4-semialdehyde + NADPH + H+ (R01775, EC 1.1.1.3). Catalysed by homoserine dehydrogenase: hom.
4) L-Homoserine <=> O-Phospho-L-homoserine. ATP + L-Homoserine <=> ADP + O-Phospho-L-homoserine (R01771, EC 2.7.1.39). Catalysed by phosphoserine / homoserine phosphotransferase: MPLG2_1163.
5) O-Phospho-L-homoserine <=> L-Threonine. O-Phospho-L-homoserine + H2O <=> L-Threonine + Orthophosphate (R01466, EC 4.2.3.1). Catalysed by threonine synthase: thrC (MPLG2_3056).

Lycopene biosynthesis, geranylgeranyl-PP => lycopene (module M00097, complete in this genome)
1) Geranylgeranyl diphosphate <=> Prephytoene diphosphate. 2 Geranylgeranyl diphosphate <=> Diphosphate + Prephytoene diphosphate (R02065, EC 2.5.1.32). Catalysed by 15-cis-phytoene synthase: crtB (MPLG2_3616).
2) Prephytoene diphosphate <=> 15-cis-Phytoene. Prephytoene diphosphate <=> Diphosphate + 15-cis-Phytoene (R04218, EC 2.5.1.32). Catalysed by 15-cis-phytoene synthase: crtB.
3) 15-cis-Phytoene <=> 15,9'-dicis-Phytofluene. Reaction R09653. No gene is listed for this step.
4) 15,9'-dicis-Phytofluene <=> 9,15,9'-tricis-zeta-Carotene. Reaction R09654. No gene is listed for this step.
5) 9,15,9'-tricis-zeta-Carotene <=> 9,9'-dicis-zeta-Carotene. Reaction R09655. No gene is listed for this step.
6) 9,9'-dicis-zeta-Carotene <=> 7,9,9'-tricis-Neurosporene. Reaction R09656. No gene is listed for this step.
7) 7,9,9'-tricis-Neurosporene <=> 7,9,7',9'-tetracis-Lycopene. Reaction R09658. No gene is listed for this step.
8) 7,9,7',9'-tetracis-Lycopene <=> Lycopene. Reaction R07512. No gene is listed for this step.
9) From the product of step 2: 15-cis-Phytoene <=> all-trans-Phytofluene. 15-cis-Phytoene + Acceptor <=> all-trans-Phytofluene + Reduced acceptor (R09692, EC 1.3.99.28, 1.3.99.29, 1.3.99.31). Catalysed by phytoene desaturase: crtI (MPLG2_3615).
10) all-trans-Phytofluene <=> all-trans-zeta-Carotene. all-trans-Phytofluene + Acceptor <=> all-trans-zeta-Carotene + Reduced acceptor (R04787, EC 1.3.99.28, 1.3.99.29, 1.3.99.31). Catalysed by phytoene desaturase: crtI.
11) all-trans-zeta-Carotene <=> all-trans-Neurosporene. all-trans-zeta-Carotene + Reduced acceptor + Oxygen <=> all-trans-Neurosporene + 2 H2O + Acceptor (R04798, EC 1.3.99.26, 1.3.99.28, 1.3.99.31). Catalysed by phytoene desaturase: crtI.
12) all-trans-Neurosporene <=> Lycopene. all-trans-Neurosporene + Reduced acceptor + Oxygen <=> Lycopene + Acceptor + 2 H2O (R04800, EC 1.3.99.26, 1.3.99.31). Catalysed by phytoene desaturase: crtI.

Leucine biosynthesis, 2-oxoisovalerate => 2-oxoisocaproate (module M00432, complete in this genome)
1) 3-Methyl-2-oxobutanoic acid + Acetyl-CoA <=> alpha-Isopropylmalate. alpha-Isopropylmalate + CoA <=> Acetyl-CoA + 3-Methyl-2-oxobutanoic acid + H2O (R01213, EC 2.3.3.13). Catalysed by 2-isopropylmalate synthase: leuA (MPLG2_0768), cimA (MPLG2_1695).
2) alpha-Isopropylmalate <=> (2R,3S)-3-Isopropylmalate. alpha-Isopropylmalate <=> 2-Isopropylmaleate + H2O (R03968, EC 4.2.1.33). Catalysed by 3-isopropylmalate/(R)-2-methylmalate dehydratase large subunit: leuC (MPLG2_1655); 3-isopropylmalate/(R)-2-methylmalate dehydratase small subunit: leuD (MPLG2_1654). Then: (2R,3S)-3-Isopropylmalate <=> 2-Isopropylmaleate + H2O (R04001, EC 4.2.1.33). Catalysed by 3-isopropylmalate/(R)-2-methylmalate dehydratase large subunit: leuC; 3-isopropylmalate/(R)-2-methylmalate dehydratase small subunit: leuD.
3) (2R,3S)-3-Isopropylmalate => 4-Methyl-2-oxopentanoate. (2R,3S)-3-Isopropylmalate + NAD+ <=> (2S)-2-Isopropyl-3-oxosuccinate + NADH + H+ (R04426, EC 1.1.1.85). Catalysed by 3-isopropylmalate dehydrogenase: leuB (MPLG2_1699). Then: 4-Methyl-2-oxopentanoate + CO2 <=> (2S)-2-Isopropyl-3-oxosuccinate (R01652). Non-enzymatic.

dTDP-L-Rha biosynthesis, Glc-1P => dTDP-L-Rha (module M00793, complete in this genome)
1) D-Glucose 1-phosphate <=> dTDP-glucose. dTTP + D-Glucose 1-phosphate <=> Diphosphate + dTDP-glucose (R02328, EC 2.7.7.24). Catalysed by glucose-1-phosphate thymidylyltransferase: rffH (MPLG2_0056).
2) dTDP-glucose <=> dTDP-4-oxo-6-deoxy-D-glucose. dTDP-glucose <=> dTDP-4-oxo-6-deoxy-D-glucose + H2O (R06513, EC 4.2.1.46). Catalysed by dTDP-glucose 4,6-dehydratase: spsJ (MPLG2_0055).
3) dTDP-4-oxo-6-deoxy-D-glucose <=> dTDP-4-dehydro-beta-L-rhamnose (R06514, EC 5.1.3.13). Catalysed by dTDP-4-dehydrorhamnose 3,5-epimerase: rmlC (MPLG2_0090); dTDP-4-dehydrorhamnose 3,5-epimerase/reductase: MPLG2_0054.
4) dTDP-4-dehydro-beta-L-rhamnose <=> dTDP-L-rhamnose. dTDP-L-rhamnose + NADP+ <=> dTDP-4-dehydro-beta-L-rhamnose + NADPH + H+ (R02777, EC 1.1.1.133). Catalysed by dTDP-4-dehydrorhamnose 3,5-epimerase/reductase: MPLG2_0054.

Phenylalanine biosynthesis, chorismate => phenylpyruvate => phenylalanine (module M00024, complete in this genome)
1) Chorismate <=> Prephenate (R01715, EC 5.4.99.5). Catalysed by chorismate mutase: MPLG2_2294; chorismate mutase / prephenate dehydratase: MPLG2_2913.
2) Prephenate <=> Phenylpyruvate. Prephenate <=> Phenylpyruvate + H2O + CO2 (R01373, EC 4.2.1.51). Catalysed by chorismate mutase / prephenate dehydratase: MPLG2_2913.
3) Phenylpyruvate <=> L-Phenylalanine. L-Phenylalanine + 2-Oxoglutarate <=> Phenylpyruvate + L-Glutamate (R00694, EC 2.6.1.57, 2.6.1.9). Catalysed by histidinol-phosphate aminotransferase: hisC, pat; aromatic-amino-acid transaminase: aspC (MPLG2_0393).

Cysteine biosynthesis, serine => cysteine (module M00021, complete in this genome)
1) L-Serine <=> O-Acetyl-L-serine. L-Serine + Acetyl-CoA <=> O-Acetyl-L-serine + CoA (R00586, EC 2.3.1.30). Catalysed by serine O-acetyltransferase: MPLG2_0106, cysE (MPLG2_2290), cysE (MPLG2_3533).
2) O-Acetyl-L-serine + Hydrogen sulfide <=> L-Cysteine. O-Acetyl-L-serine + Hydrogen sulfide <=> L-Cysteine + Acetate (R00897, EC 2.5.1.47). Catalysed by cysteine synthase: cysK (MPLG2_2288), dcsD (MPLG2_3503).

Heme biosynthesis, plants and bacteria, glutamate => heme (module M00121, partly present)
1) L-Glutamate <=> L-Glutamyl-tRNA(Glu). tRNA(Glu) + L-Glutamate + ATP <=> L-Glutamyl-tRNA(Glu) + Diphosphate + AMP (R05578, EC 6.1.1.17). Catalysed by glutamyl-tRNA synthetase: gltX (MPLG2_0421), gluQ (MPLG2_1730).
2) L-Glutamyl-tRNA(Glu) <=> (S)-4-Amino-5-oxopentanoate. L-Glutamyl-tRNA(Glu) + NADPH + H+ <=> (S)-4-Amino-5-oxopentanoate + tRNA(Glu) + NADP+ (R04109, EC 1.2.1.70). Catalysed by glutamyl-tRNA reductase: hemA (MPLG2_3325).
3) (S)-4-Amino-5-oxopentanoate <=> 5-Aminolevulinate. 5-Aminolevulinate <=> (S)-4-Amino-5-oxopentanoate (R02272, EC 5.4.3.8). Catalysed by glutamate-1-semialdehyde 2,1-aminomutase: MPLG2_0092, hemL (MPLG2_1786).
4) 5-Aminolevulinate <=> Porphobilinogen. 2 5-Aminolevulinate <=> Porphobilinogen + 2 H2O (R00036, EC 4.2.1.24). Catalysed by porphobilinogen synthase: hemB (MPLG2_1785).
5) Porphobilinogen <=> Hydroxymethylbilane. 4 Porphobilinogen + H2O <=> Hydroxymethylbilane + 4 Ammonia (R00084, EC 2.5.1.61). Catalysed by hydroxymethylbilane synthase: hemC (MPLG2_1784).
6) Hydroxymethylbilane <=> Uroporphyrinogen III. Reaction R03165. No gene is listed for this step.
7) Uroporphyrinogen III <=> Coproporphyrinogen III. Uroporphyrinogen III <=> Coproporphyrinogen III + 4 CO2 (R03197, EC 4.1.1.37). Catalysed by uroporphyrinogen decarboxylase: hemE (MPLG2_3326).
8) Coproporphyrinogen III <=> Protoporphyrinogen IX. Reaction R03220 or R06895. No gene is listed for this step.
9) Protoporphyrinogen IX <=> Protoporphyrin. Protoporphyrinogen IX + 3 Oxygen <=> Protoporphyrin + 3 Hydrogen peroxide (R03222, EC 1.3.3.4). Catalysed by protoporphyrinogen/coproporphyrinogen III oxidase: MPLG2_3327.
10) Protoporphyrin <=> Heme. Protoporphyrin + Fe2+ <=> Heme + 2 H+ (R00310, EC 4.98.1.1). Catalysed by protoporphyrin/coproporphyrin ferrochelatase: hemH (MPLG2_3329).

C5 isoprenoid biosynthesis, non-mevalonate pathway (module M00096, partly present)
1) D-Glyceraldehyde 3-phosphate + Pyruvate <=> 1-Deoxy-D-xylulose 5-phosphate. Pyruvate + D-Glyceraldehyde 3-phosphate <=> 1-Deoxy-D-xylulose 5-phosphate + CO2 (R05636, EC 2.2.1.7). Catalysed by 1-deoxy-D-xylulose-5-phosphate synthase: dxs (MPLG2_1531).
2) 1-Deoxy-D-xylulose 5-phosphate <=> 2-C-Methyl-D-erythritol 4-phosphate. 2-C-Methyl-D-erythritol 4-phosphate + NADP+ <=> 1-Deoxy-D-xylulose 5-phosphate + NADPH + H+ (R05688, EC 1.1.1.267). Catalysed by 1-deoxy-D-xylulose-5-phosphate reductoisomerase: dxr (MPLG2_1983).
3) 2-C-Methyl-D-erythritol 4-phosphate <=> 4-(Cytidine 5'-diphospho)-2-C-methyl-D-erythritol. 2-C-Methyl-D-erythritol 4-phosphate + CTP <=> 4-(Cytidine 5'-diphospho)-2-C-methyl-D-erythritol + Diphosphate (R05633, EC 2.7.7.60). Catalysed by 2-C-methyl-D-erythritol 4-phosphate cytidylyltransferase: ispD (MPLG2_3773).
4) 4-(Cytidine 5'-diphospho)-2-C-methyl-D-erythritol <=> 2-Phospho-4-(cytidine 5'-diphospho)-2-C-methyl-D-erythritol. 4-(Cytidine 5'-diphospho)-2-C-methyl-D-erythritol + ATP <=> 2-Phospho-4-(cytidine 5'-diphospho)-2-C-methyl-D-erythritol + ADP (R05634, EC 2.7.1.148). Catalysed by 4-diphosphocytidyl-2-C-methyl-D-erythritol kinase: ispE (MPLG2_3877).
5) 2-Phospho-4-(cytidine 5'-diphospho)-2-C-methyl-D-erythritol <=> 2-C-Methyl-D-erythritol 2,4-cyclodiphosphate. 2-Phospho-4-(cytidine 5'-diphospho)-2-C-methyl-D-erythritol <=> 2-C-Methyl-D-erythritol 2,4-cyclodiphosphate + CMP (R05637, EC 4.6.1.12). Catalysed by 2-C-methyl-D-erythritol 2,4-cyclodiphosphate synthase: ispF (MPLG2_3774).
6) 2-C-Methyl-D-erythritol 2,4-cyclodiphosphate <=> 1-Hydroxy-2-methyl-2-butenyl 4-diphosphate. 2-C-Methyl-D-erythritol 2,4-cyclodiphosphate + 2 Reduced ferredoxin <=> 1-Hydroxy-2-methyl-2-butenyl 4-diphosphate + H2O + 2 Oxidized ferredoxin (R08689, EC 1.17.7.1). Catalysed by (E)-4-hydroxy-3-methylbut-2-enyl-diphosphate synthase: ispG (MPLG2_1979). Alternatively: 1-Hydroxy-2-methyl-2-butenyl 4-diphosphate + H2O + Oxidized flavodoxin <=> 2-C-Methyl-D-erythritol 2,4-cyclodiphosphate + Reduced flavodoxin (R10859, EC 1.17.7.3). Catalysed by (E)-4-hydroxy-3-methylbut-2-enyl-diphosphate synthase: ispG.
7) 1-Hydroxy-2-methyl-2-butenyl 4-diphosphate <=> Isopentenyl diphosphate. 1-Hydroxy-2-methyl-2-butenyl 4-diphosphate + 2 Reduced ferredoxin + 2 H+ <=> Isopentenyl diphosphate + 2 Oxidized ferredoxin + H2O (R05884, EC 1.17.7.4). Catalysed by 4-hydroxy-3-methylbut-2-en-1-yl diphosphate reductase: ispH (MPLG2_2593).
8) Isopentenyl diphosphate <=> Dimethylallyl diphosphate. Reaction R01123. No gene is listed for this step.

Lysine biosynthesis, DAP aminotransferase pathway, aspartate => lysine (module M00527, partly present)
1) L-Aspartate <=> 4-Phospho-L-aspartate. Reaction R00480 (ask), as in step 1 of module M00018.
2) 4-Phospho-L-aspartate <=> L-Aspartate 4-semialdehyde. Reaction R02291 (asd), as in step 2 of module M00018.
3) L-Aspartate 4-semialdehyde <=> (2S,4S)-4-Hydroxy-2,3,4,5-tetrahydrodipicolinate. L-Aspartate 4-semialdehyde + Pyruvate <=> (2S,4S)-4-Hydroxy-2,3,4,5-tetrahydrodipicolinate + H2O (R10147, EC 4.3.3.7). Catalysed by 4-hydroxy-tetrahydrodipicolinate synthase: dapA (MPLG2_2531).
4) (2S,4S)-4-Hydroxy-2,3,4,5-tetrahydrodipicolinate <=> 2,3,4,5-Tetrahydrodipicolinate. 2,3,4,5-Tetrahydrodipicolinate + NAD+ + H2O <=> (2S,4S)-4-Hydroxy-2,3,4,5-tetrahydrodipicolinate + NADH + H+ (R04198, EC 1.17.1.8). Catalysed by 4-hydroxy-tetrahydrodipicolinate reductase: dapB (MPLG2_1923). Alternatively: 2,3,4,5-Tetrahydrodipicolinate + NADP+ + H2O <=> (2S,4S)-4-Hydroxy-2,3,4,5-tetrahydrodipicolinate + NADPH + H+ (R04199, EC 1.17.1.8). Catalysed by 4-hydroxy-tetrahydrodipicolinate reductase: dapB.
5) 2,3,4,5-Tetrahydrodipicolinate <=> LL-2,6-Diaminoheptanedioate. Reaction R07613. No gene is listed for this step.
6) LL-2,6-Diaminoheptanedioate <=> meso-2,6-Diaminoheptanedioate (R02735, EC 5.1.1.7). Catalysed by diaminopimelate epimerase: dapF (MPLG2_1622).
7) meso-2,6-Diaminoheptanedioate <=> L-Lysine. meso-2,6-Diaminoheptanedioate <=> L-Lysine + CO2 (R00451, EC 4.1.1.20). Catalysed by diaminopimelate decarboxylase: lysA (MPLG2_1165), MPLG2_2679.

Menaquinone biosynthesis, chorismate (+ polyprenyl-PP) => menaquinol (module M00116, partly present)
1) Chorismate <=> Isochorismate (R01717, EC 5.4.4.2). Catalysed by menaquinone-specific isochorismate synthase: menF (MPLG2_0338).
2) Isochorismate <=> 2-Succinyl-5-enolpyruvyl-6-hydroxy-3-cyclohexene-1-carboxylate. Isochorismate + 2-Oxoglutarate <=> 2-Succinyl-5-enolpyruvyl-6-hydroxy-3-cyclohexene-1-carboxylate + CO2 (R08165, EC 2.2.1.9). Catalysed by 2-succinyl-5-enolpyruvyl-6-hydroxy-3-cyclohexene-1-carboxylate synthase: menD (MPLG2_0331).
3) 2-Succinyl-5-enolpyruvyl-6-hydroxy-3-cyclohexene-1-carboxylate <=> (1R,6R)-6-Hydroxy-2-succinylcyclohexa-2,4-diene-1-carboxylate. Reaction R08166. No gene is listed for this step.
4) (1R,6R)-6-Hydroxy-2-succinylcyclohexa-2,4-diene-1-carboxylate <=> 2-Succinylbenzoate. 2-Succinylbenzoate + H2O <=> (1R,6R)-6-Hydroxy-2-succinylcyclohexa-2,4-diene-1-carboxylate (R04031, EC 4.2.1.113). Catalysed by o-succinylbenzoate synthase: menC (MPLG2_0330), MPLG2_1801.
5) 2-Succinylbenzoate <=> 2-Succinylbenzoyl-CoA. ATP + 2-Succinylbenzoate + CoA <=> AMP + Diphosphate + 2-Succinylbenzoyl-CoA (R04030, EC 6.2.1.26). Catalysed by o-succinylbenzoate---CoA ligase: menE (MPLG2_0328).
6) 2-Succinylbenzoyl-CoA <=> 1,4-Dihydroxy-2-naphthoyl-CoA. 2-Succinylbenzoyl-CoA <=> 1,4-Dihydroxy-2-naphthoyl-CoA + H2O (R07263, EC 4.1.3.36). Catalysed by naphthoate synthase: menB (MPLG2_2847).
7) 1,4-Dihydroxy-2-naphthoyl-CoA <=> 1,4-Dihydroxy-2-naphthoate. Reaction R07262. No gene is listed for this step.
8) 1,4-Dihydroxy-2-naphthoate + all-trans-Polyprenyl diphosphate <=> Demethylmenaquinol. all-trans-Polyprenyl diphosphate + 1,4-Dihydroxy-2-naphthoate <=> Demethylmenaquinol + Diphosphate + CO2 (R10757, EC 2.5.1.74). Catalysed by 1,4-dihydroxy-2-naphthoate polyprenyltransferase: menA (MPLG2_0329).
9) Demethylmenaquinol <=> Menaquinol. Demethylmenaquinol + S-Adenosyl-L-methionine <=> Menaquinol + S-Adenosyl-L-homocysteine (R09736, EC 2.1.1.163). Catalysed by demethylmenaquinone methyltransferase / 2-methoxy-6-polyprenyl-1,4-benzoquinol methylase: menG (MPLG2_0334).

Shikimate pathway, phosphoenolpyruvate + erythrose-4P => chorismate (module M00022, partly present)
1) Phosphoenolpyruvate + D-Erythrose 4-phosphate <=> 2-Dehydro-3-deoxy-D-arabino-heptonate 7-phosphate. Phosphoenolpyruvate + D-Erythrose 4-phosphate + H2O <=> 2-Dehydro-3-deoxy-D-arabino-heptonate 7-phosphate + Orthophosphate (R01826, EC 2.5.1.54). Catalysed by 3-deoxy-7-phosphoheptulonate synthase: aroH (MPLG2_2422).
2) 2-Dehydro-3-deoxy-D-arabino-heptonate 7-phosphate <=> 3-Dehydroquinate. 2-Dehydro-3-deoxy-D-arabino-heptonate 7-phosphate <=> 3-Dehydroquinate + Orthophosphate (R03083, EC 4.2.3.4). Catalysed by 3-dehydroquinate synthase: aroB (MPLG2_1451).
3) 3-Dehydroquinate <=> 3-Dehydroshikimate. 3-Dehydroquinate <=> 3-Dehydroshikimate + H2O (R03084, EC 4.2.1.10). Catalysed by 3-dehydroquinate dehydratase II: aroQ (MPLG2_2172).
4) 3-Dehydroshikimate <=> Shikimate. Reaction R02413. No gene is listed for this step.
5) Shikimate <=> Shikimate 3-phosphate. ATP + Shikimate <=> ADP + Shikimate 3-phosphate (R02412, EC 2.7.1.71). Catalysed by shikimate kinase: aroK (MPLG2_1452).
6) Shikimate 3-phosphate <=> 5-O-(1-Carboxyvinyl)-3-phosphoshikimate. Phosphoenolpyruvate + Shikimate 3-phosphate <=> Orthophosphate + 5-O-(1-Carboxyvinyl)-3-phosphoshikimate (R03460, EC 2.5.1.19). Catalysed by 3-phosphoshikimate 1-carboxyvinyltransferase: aroA (MPLG2_1177).
7) 5-O-(1-Carboxyvinyl)-3-phosphoshikimate <=> Chorismate. 5-O-(1-Carboxyvinyl)-3-phosphoshikimate <=> Chorismate + Orthophosphate (R01714, EC 4.2.3.5). Catalysed by chorismate synthase: aroF (MPLG2_1453).

Tryptophan biosynthesis, chorismate => tryptophan (module M00023, partly present)
1) Chorismate <=> Anthranilate. Chorismate + Ammonia <=> Anthranilate + Pyruvate + H2O (R00985, EC 4.1.3.27). Catalysed by anthranilate synthase component I: trpE (MPLG2_1083). Alternatively: Chorismate + L-Glutamine <=> Anthranilate + Pyruvate + L-Glutamate (R00986, EC 4.1.3.27). Catalysed by anthranilate synthase component I: trpE.
2) Anthranilate <=> N-(5-Phospho-D-ribosyl)anthranilate. N-(5-Phospho-D-ribosyl)anthranilate + Diphosphate <=> Anthranilate + 5-Phospho-alpha-D-ribose 1-diphosphate (R01073, EC 2.4.2.18). Catalysed by anthranilate phosphoribosyltransferase: trpD (MPLG2_2439).
3) N-(5-Phospho-D-ribosyl)anthranilate <=> 1-(2-Carboxyphenylamino)-1-deoxy-D-ribulose 5-phosphate (R03509, EC 5.3.1.24). Catalysed by phosphoribosyl isomerase A: hisA.
4) 1-(2-Carboxyphenylamino)-1-deoxy-D-ribulose 5-phosphate <=> Indoleglycerol phosphate. 1-(2-Carboxyphenylamino)-1-deoxy-D-ribulose 5-phosphate <=> Indoleglycerol phosphate + CO2 + H2O (R03508, EC 4.1.1.48). Catalysed by indole-3-glycerol phosphate synthase: trpC (MPLG2_1080).
5) Indoleglycerol phosphate <=> L-Tryptophan. L-Serine + Indoleglycerol phosphate <=> L-Tryptophan + D-Glyceraldehyde 3-phosphate + H2O (R02722, EC 4.2.1.20). Catalysed by tryptophan synthase alpha chain: trpA (MPLG2_1077); tryptophan synthase beta chain: trpB (MPLG2_1078); tryptophan synthase beta chain: trpB (MPLG2_2519).

Ornithine-ammonia cycle (module M00978, partly present)
1) Ammonia <=> L-Glutamine. ATP + L-Glutamate + Ammonia <=> ADP + Orthophosphate + L-Glutamine (R00253, EC 6.3.1.2). Catalysed by glutamine synthetase: glnA (MPLG2_2481), glnA (MPLG2_2503).
2) L-Glutamine <=> Carbamoyl phosphate. 2 ATP + L-Glutamine + HCO3- + H2O <=> 2 ADP + Orthophosphate + L-Glutamate + Carbamoyl phosphate (R00575, EC 6.3.5.5). Catalysed by carbamoyl-phosphate synthase large subunit: pyrAB (MPLG2_1440); carbamoyl-phosphate synthase small subunit: pyrAA (MPLG2_1441).
3) Carbamoyl phosphate <=> L-Citrulline. Carbamoyl phosphate + L-Ornithine <=> Orthophosphate + L-Citrulline (R01398, EC 2.1.3.3). Catalysed by ornithine carbamoyltransferase: argI (MPLG2_2955).
4) L-Citrulline <=> N-(L-Arginino)succinate. ATP + L-Citrulline + L-Aspartate <=> AMP + Diphosphate + N-(L-Arginino)succinate (R01954, EC 6.3.4.5). Catalysed by argininosuccinate synthase: argG (MPLG2_0770).
5) N-(L-Arginino)succinate <=> L-Arginine. N-(L-Arginino)succinate <=> Fumarate + L-Arginine (R01086, EC 4.3.2.1). Catalysed by argininosuccinate lyase: argH (MPLG2_1776).
6) L-Arginine <=> CO2 + Ammonia. Reaction R13308. No gene is listed for this step.

Trehalose biosynthesis, D-glucose-1P => trehalose (module M00565, partly present)
1) D-Glucose 1-phosphate <=> ADP-glucose. ATP + D-Glucose 1-phosphate <=> Diphosphate + ADP-glucose (R00948, EC 2.7.7.27). Catalysed by glucose-1-phosphate adenylyltransferase: glgC (MPLG2_2533).
2) ADP-glucose <=> Amylose. Reaction R02421. No gene is listed for this step.
3) Amylose <=> Starch (R02110, EC 2.4.1.18). Catalysed by 1,4-alpha-glucan branching enzyme: MPLG2_0255, glgB (MPLG2_1119), MPLG2_3075.
4) Starch <=> Maltodextrin. Reaction R11261. No gene is listed for this step.
5) Maltodextrin <=> 1-alpha-D-[(1->4)-alpha-D-Glucosyl](n-1)-alpha-D-glucopyranoside (R01824, EC 5.4.99.15). Catalysed by (1->4)-alpha-D-glucan 1-alpha-D-glucosylmutase: MPLG2_2472.
6) 1-alpha-D-[(1->4)-alpha-D-Glucosyl](n-1)-alpha-D-glucopyranoside <=> alpha,alpha-Trehalose. 1-alpha-D-[(1->4)-alpha-D-Glucosyl](n-1)-alpha-D-glucopyranoside + H2O <=> alpha,alpha-Trehalose + Maltodextrin (R11256, EC 3.2.1.141). Catalysed by maltooligosyltrehalose trehalohydrolase: treZ (MPLG2_2473).

C10-C20 isoprenoid biosynthesis, bacteria (module M00364, partly present)
1) Dimethylallyl diphosphate + Isopentenyl diphosphate <=> Geranyl diphosphate. Dimethylallyl diphosphate + Isopentenyl diphosphate <=> Diphosphate + Geranyl diphosphate (R01658, EC 2.5.1.1). Catalysed by geranylgeranyl diphosphate synthase, type I: MPLG2_2413, idi (MPLG2_3614).
2) Geranyl diphosphate + Isopentenyl diphosphate <=> trans,trans-Farnesyl diphosphate. Geranyl diphosphate + Isopentenyl diphosphate <=> Diphosphate + trans,trans-Farnesyl diphosphate (R02003, EC 2.5.1.10). Catalysed by geranylgeranyl diphosphate synthase, type I: MPLG2_2413, idi.
3) trans,trans-Farnesyl diphosphate + Isopentenyl diphosphate <=> Geranylgeranyl diphosphate. trans,trans-Farnesyl diphosphate + Isopentenyl diphosphate <=> Diphosphate + Geranylgeranyl diphosphate (R02061, EC 2.5.1.29). Catalysed by geranylgeranyl diphosphate synthase, type I: MPLG2_2413, idi.

Further reactions
* OPC8-CoA <=> trans-2-Enoyl-OPC8-CoA. OPC8-CoA + FAD <=> trans-2-Enoyl-OPC8-CoA + FADH2 (R07888, EC 1.3.3.6). Catalysed by acyl-CoA oxidase: MPLG2_3865.
* OPC6-CoA <=> trans-2-Enoyl-OPC6-CoA. OPC6-CoA + FAD <=> trans-2-Enoyl-OPC6-CoA + FADH2 (R07892, EC 1.3.3.6). Catalysed by acyl-CoA oxidase: MPLG2_3865.
* OPC4-CoA <=> trans-2-Enoyl-OPC4-CoA. OPC4-CoA + FAD <=> trans-2-Enoyl-OPC4-CoA + FADH2 (R07896, EC 1.3.3.6). Catalysed by acyl-CoA oxidase: MPLG2_3865.
* Acetyl-CoA <=> Acetoacetyl-CoA. 2 Acetyl-CoA <=> CoA + Acetoacetyl-CoA (R00238, EC 2.3.1.9). Catalysed by acetyl-CoA C-acetyltransferase: fadI (MPLG2_3863).
* Hydrogen peroxide <=> Oxygen. 2 Hydrogen peroxide <=> Oxygen + 2 H2O (R00009, EC 1.11.1.6). Catalysed by catalase: katE (MPLG2_2403).
* Glyoxylate + L-Glutamate <=> 2-Oxoglutarate + Glycine. Glycine + 2-Oxoglutarate <=> Glyoxylate + L-Glutamate (R00372, EC 2.6.1.-). Catalysed by 2-aminoadipate transaminase: MPLG2_3123.
* Glycine <=> L-Serine. 5,10-Methylenetetrahydrofolate + Glycine + H2O <=> Tetrahydrofolate + L-Serine (R00945, EC 2.1.2.1). Catalysed by glycine hydroxymethyltransferase: glyA (MPLG2_3781).
* Glycine <=> Ammonia. Glycine + Tetrahydrofolate + NAD+ <=> 5,10-Methylenetetrahydrofolate + Ammonia + CO2 + NADH + H+ (R01221, EC 1.4.1.27). Catalysed by glycine cleavage system P protein (glycine dehydrogenase): gcvP (MPLG2_1499); dihydrolipoyl dehydrogenase: lpdC (MPLG2_1035); glycine cleavage system T protein (aminomethyltransferase): gcvT (MPLG2_2461); glycine cleavage system H protein: gcvH (MPLG2_1504).
* Riboflavin <=> FMN. ATP + Riboflavin <=> ADP + FMN (R00549, EC 2.7.1.26). Catalysed by riboflavin kinase / FMN adenylyltransferase: ribF (MPLG2_1939).
* FMN <=> FAD. ATP + FMN <=> Diphosphate + FAD (R00161, EC 2.7.7.2). Catalysed by riboflavin kinase / FMN adenylyltransferase: ribF.
* 2-Methoxy-6-all-trans-polyprenyl-1,4-benzoquinol <=> 5-Methoxy-2-methyl-3-(all-trans-polyprenyl)benzene-1,4-diol. S-Adenosyl-L-methionine + 2-Methoxy-6-all-trans-polyprenyl-1,4-benzoquinol <=> S-Adenosyl-L-homocysteine + 5-Methoxy-2-methyl-3-(all-trans-polyprenyl)benzene-1,4-diol (R09737, EC 2.1.1.201). Catalysed by demethylmenaquinone methyltransferase / 2-methoxy-6-polyprenyl-1,4-benzoquinol methylase: menG.
* D-Fructose 6-phosphate <=> D-Mannose 6-phosphate. D-Mannose 6-phosphate <=> D-Fructose 6-phosphate (R00772, EC 5.3.1.8). Catalysed by mannose-6-phosphate isomerase: MPLG2_3789.
* D-Mannose 6-phosphate <=> D-Mannose 1-phosphate (R01818, EC 5.4.2.8). Catalysed by phosphomannomutase: pmm (MPLG2_2175), MPLG2_2225.
* D-Mannose 1-phosphate <=> GDP-mannose. GTP + D-Mannose 1-phosphate <=> Diphosphate + GDP-mannose (R00885, EC 2.7.7.13). Catalysed by mannose-1-phosphate guanylyltransferase: MPLG2_2183.
* Uroporphyrinogen III <=> Precorrin 2. 2 S-Adenosyl-L-methionine + Uroporphyrinogen III <=> 2 S-Adenosyl-L-homocysteine + Precorrin 2 (R03194, EC 2.1.1.107). Catalysed by uroporphyrin-III C-methyltransferase: MPLG2_1787.
* Anthraniloyl-CoA <=> 2-Methylquinolin-4-ol. Anthraniloyl-CoA + 2 Malonyl-CoA <=> 2-Methylquinolin-4-ol + 3 CO2 + 3 CoA (R12049, EC 2.3.1.-). Catalysed by acyl carrier protein: acpP (MPLG2_0108), acpA (MPLG2_1294).
* Indoleglycerol phosphate <=> Indole. Indoleglycerol phosphate <=> Indole + D-Glyceraldehyde 3-phosphate (R02340, EC 4.2.1.20). Catalysed by tryptophan synthase alpha chain: trpA; tryptophan synthase beta chain: trpB; tryptophan synthase beta chain: trpB.
* L-Methionine <=> S-Adenosyl-L-methionine. Orthophosphate + Diphosphate + S-Adenosyl-L-methionine <=> ATP + L-Methionine + H2O (R00177, EC 2.5.1.6). Catalysed by S-adenosylmethionine synthetase: metK (MPLG2_1433).
* O-Phospho-L-serine <=> N-[(2S)-2-Amino-2-carboxyethyl]-L-glutamate. O-Phospho-L-serine + L-Glutamate <=> N-[(2S)-2-Amino-2-carboxyethyl]-L-glutamate + Orthophosphate (R11705, EC 2.5.1.140). Catalysed by N-(2-amino-2-carboxyethyl)-L-glutamate synthase: sbnA (MPLG2_2677).
* L-Tryptophan <=> Tryptamine. L-Tryptophan <=> Tryptamine + CO2 (R00685, EC 4.1.1.105, 4.1.1.28). Catalysed by aromatic-L-amino-acid/L-tryptophan decarboxylase: MPLG2_1494.
* 2-Dehydropantoate <=> (R)-Pantoate. (R)-Pantoate + NADP+ <=> 2-Dehydropantoate + NADPH + H+ (R02472, EC 1.1.1.169). Catalysed by 2-dehydropantoate 2-reductase: MPLG2_0923, MPLG2_1022.
* Prephenate <=> L-Arogenate. Oxaloacetate + L-Arogenate <=> L-Aspartate + Prephenate (R01731, EC 2.6.1.57). Catalysed by aromatic-amino-acid transaminase: aspC.
* Fe-coproporphyrin III <=> Heme. Fe-coproporphyrin III + 2 S-Adenosyl-L-methionine <=> Heme + 2 CO2 + 2 5'-Deoxyadenosine + 2 L-Methionine (R12002, EC 1.3.98.6). Catalysed by AdoMet-dependent heme synthase: MPLG2_3849.
* L-Arogenate <=> L-Phenylalanine. L-Arogenate <=> L-Phenylalanine + H2O + CO2 (R00691, EC 4.2.1.51). Catalysed by chorismate mutase / prephenate dehydratase: MPLG2_2913.
* Acyl-carrier protein + Malonyl-CoA <=> Malonyl-[acyl-carrier protein]. Malonyl-CoA + Acyl-carrier protein <=> CoA + Malonyl-[acyl-carrier protein] (R01626, EC 2.3.1.39). Catalysed by [acyl-carrier-protein] S-malonyltransferase: fabD (MPLG2_1292).
* Ultra-long-chain mono-unsaturated trans-2-enoyl-[acyl-carrier protein] <=> Ultra-long-chain mono-unsaturated acyl-[acyl-carrier protein]. Ultra-long-chain mono-unsaturated acyl-[acyl-carrier protein] + NAD+ <=> Ultra-long-chain mono-unsaturated trans-2-enoyl-[acyl-carrier protein] + NADH + H+ (R13269, EC 1.3.1.118). Catalysed by meromycolic acid enoyl-[acyl-carrier protein] reductase: inhA (MPLG2_2007).
* Ultra-long-chain di-unsaturated trans-2-enoyl-[acyl-carrier protein] <=> Ultra-long-chain di-unsaturated acyl-[acyl-carrier protein]. Ultra-long-chain di-unsaturated acyl-[acyl-carrier protein] + NAD+ <=> Ultra-long-chain di-unsaturated trans-2-enoyl-[acyl-carrier protein] + NADH + H+ (R13273, EC 1.3.1.118). Catalysed by meromycolic acid enoyl-[acyl-carrier protein] reductase: inhA.
* Acetyl-CoA <=> Malonyl-CoA. ATP + Acetyl-CoA + HCO3- <=> ADP + Orthophosphate + Malonyl-CoA (R00742, EC 6.4.1.2). Catalysed by acetyl-CoA/propionyl-CoA/long-chain acyl-CoA carboxylase, biotin carboxylase, biotin carboxyl carrier protein: bccA (MPLG2_2219).
* Acetaldehyde <=> Acetate. Acetaldehyde + NAD+ + H2O <=> Acetate + NADH + H+ (R00710, EC 1.2.1.3). Catalysed by aldehyde dehydrogenase (NAD+): dhaS (MPLG2_0028).
* Acetate <=> Acetyl-CoA. ATP + Acetate + CoA <=> AMP + Diphosphate + Acetyl-CoA (R00235, EC 6.2.1.1). Catalysed by acetyl-CoA synthetase: MPLG2_2263, acs (MPLG2_2599).
* cis-beta-D-Glucosyl-2-hydroxycinnamate <=> cis-2-Hydroxycinnamate. cis-beta-D-Glucosyl-2-hydroxycinnamate + H2O <=> cis-2-Hydroxycinnamate + D-Glucose (R04998, EC 3.2.1.21). Catalysed by beta-glucosidase: bgxA (MPLG2_1661), bglB (MPLG2_1853), MPLG2_3440; beta-glucosidase: MPLG2_0065, bglA (MPLG2_1335).
* Malonyl-CoA <=> Dodecanoyl-[acyl-carrier protein]. Malonyl-CoA + Acetyl-CoA <=> Dodecanoyl-[acyl-carrier protein] (R11671). Catalysed by 3-oxoacyl-[acyl-carrier protein] reductase: MPLG2_2014, MPLG2_3186, MPLG2_3862; [acyl-carrier-protein] S-malonyltransferase: fabD.
* Phosphoenolpyruvate + Glycerone <=> Pyruvate + Glycerone phosphate (R01012, EC 2.7.1.121). Catalysed by phosphoenolpyruvate---glycerone phosphotransferase subunit DhaK: dhaK (MPLG2_1319), dhaK (MPLG2_3360).
* Glycerone phosphate <=> sn-Glycerol 1-phosphate. sn-Glycerol 1-phosphate + NAD+ <=> Glycerone phosphate + NADH + H+ (R05679, EC 1.1.1.261). Catalysed by glycerol-1-phosphate dehydrogenase [NAD(P)+]: MPLG2_3114.
* Glycerone phosphate <=> sn-Glycerol 1-phosphate. sn-Glycerol 1-phosphate + NADP+ <=> Glycerone phosphate + NADPH + H+ (R05680, EC 1.1.1.261). Catalysed by glycerol-1-phosphate dehydrogenase [NAD(P)+]: MPLG2_3114.
* Pyruvate <=> Phosphoenolpyruvate. ATP + Pyruvate + H2O <=> AMP + Phosphoenolpyruvate + Orthophosphate (R00199, EC 2.7.9.2). Catalysed by pyruvate, water dikinase: MPLG2_2878.
* Pyruvate <=> Phosphoenolpyruvate. ATP + Pyruvate <=> ADP + Phosphoenolpyruvate (R00200, EC 2.7.1.40). Catalysed by pyruvate kinase: pyk (MPLG2_2088).
